. (ModelSEED/MicrobiomeNotebooks): One carbon pool by folate
Organism: Marvinbryantia formatexigens DSM 14469
11 reactions and 9 genes.
The model file names no subsystems; reactions are grouped by the subsystem or pathway that their identifiers have in BiGG, VMH, KEGG or MetaCyc, so a group may be only a fragment of its pathway.

1. 5-methyltetrahydrofolate:NADP+ oxidoreductase (rxn00910_c0), EC 1.5.1.20
   NADP + 5-Methyltetrahydrofolate <-> NADPH + H+ + 5-10-Methylenetetrahydrofolate  (cytosol)
   Genes: GEHMID_11925

2. 5,10-methylenetetrahydrofolate:NADP+ oxidoreductase (rxn00907_c0), EC 1.5.1.5
   NADP + 5-10-Methylenetetrahydrofolate <-> NADPH + 5-10-Methenyltetrahydrofolate  (cytosol)
   Genes: GEHMID_19235

3. 5,10-Methenyltetrahydrofolate 5-hydrolase(decyclizing) (rxn01211_c0), EC 3.5.4.9
   H2O + 5-10-Methenyltetrahydrofolate <-> H+ + 10-Formyltetrahydrofolate  (cytosol)
   Genes: GEHMID_19235

4. 5-Formiminotetrahydrofolate ammonia-lyase (cyclizing) (rxn01654_c0), EC 4.3.1.4
   NH3 + 5-10-Methenyltetrahydrofolate -> 2 H+ + 5-Formiminotetrahydrofolate  (cytosol)
   Genes: GEHMID_19230

5. rxn03005 (rxn03005_c0), EC 2.1.2.2
   2 H+ + Tetrahydrofolate + N-Formyl-GAR <-> H2O + 5-10-Methenyltetrahydrofolate + GAR  (cytosol)
   Genes: GEHMID_05495

6. S-Aminomethyldihydrolipoylprotein:(6S)-tetrahydrofolate aminomethyltransferase (ammonia-forming) (rxn01652_c0), EC 2.1.2.10
   H2O + 5-10-Methenyltetrahydrofolate <-> H+ + 5-Formyltetrahydrofolate  (cytosol)
   Genes: GEHMID_12965

7. 5-Formyltetrahydrofolate cyclo-ligase (ADP-forming) (rxn01653_c0), EC 6.3.3.2
   ATP + 5-Formyltetrahydrofolate -> ADP + Phosphate + 5-10-Methenyltetrahydrofolate  (cytosol)
   Genes: GEHMID_19580

8. 5-methyltetrahydrofolate:NAD+ oxidoreductase (rxn04954_c0), EC 1.5.1.20
   NAD + 5-Methyltetrahydrofolate <-> NADH + H+ + 5-10-Methylenetetrahydrofolate  (cytosol)
   Genes: GEHMID_11925

9. Formate:tetrahydrofolate ligase (ADP-forming) (rxn00690_c0), EC 6.3.4.3
   ATP + Formate + Tetrahydrofolate -> ADP + Phosphate + 10-Formyltetrahydrofolate  (cytosol)
   Genes: GEHMID_03735 or GEHMID_19225

10. 5,6,7,8-Tetrahydrofolate:NADP+ oxidoreductase (rxn00686_c0), EC 1.5.1.3
   NADP + Tetrahydrofolate <-> NADPH + H+ + Dihydrofolate  (cytosol)
   Genes: GEHMID_20435

11. Dihydrofolate:NADP+ oxidoreductase (rxn01602_c0), EC 1.5.1.3
   NADP + Dihydrofolate <-> NADPH + H+ + Folate  (cytosol)
   Genes: GEHMID_20435